Cardiolipin Biosynthesis CL(a-13:0/i-13:0/i-15:0/a-15:0)[rac] (PW387156)

Organism: Homo sapiens
Category: Metabolic

Reactions among these elements
1. Dihydroxyacetone phosphate + NADH => Glycerol 3-phosphate + NAD; catalyst: Glycerol-3-phosphate dehydrogenase [NAD(+)], cytoplasmic (GPD1)
2. Anteisotridecanoyl-CoA + Glycerol 3-phosphate => Coenzyme A + LysoPA(a-13:0/0:0); catalyst: Glycerol-3-phosphate acyltransferase (GPAM)
3. LysoPA(a-13:0/0:0) + Isotridecanoyl-CoA => PA(a-13:0/i-13:0) + Coenzyme A; catalyst: 1-Acyl-sn-glycerol-3-phosphate acyltransferase epsilon (AGPAT5)
4. Cytidine triphosphate + PA(a-13:0/i-13:0) => Pyrophosphate + CDP-DG(a-13:0/i-13:0); catalyst: Phosphatidate cytidylyltransferase 2 (CDS2)
5. CDP-DG(a-13:0/i-13:0) + Glycerol 3-phosphate => PGP(a-13:0/i-13:0) + Cytidine monophosphate; catalyst: CDP-diacylglycerol--glycerol-3-phosphate 3-phosphatidyltransferase, mitochondrial (PGS1)

Proteins
Glycerol-3-phosphate dehydrogenase [NAD(+)], cytoplasmic (GPD1, P21695); 1-Acyl-sn-glycerol-3-phosphate acyltransferase epsilon (AGPAT5, Q9NUQ2); Phosphatidate cytidylyltransferase 2 (CDS2, O95674); CDP-diacylglycerol--glycerol-3-phosphate 3-phosphatidyltransferase, mitochondrial (PGS1, Q32NB8); Phosphatidylglycerophosphatase and protein-tyrosine phosphatase 1 (PTPMT1, Q8WUK0); Cardiolipin synthase (CRLS1, Q9UJA2); Glycerol-3-phosphate acyltransferase

Genes in the diagram
GPAM

Metabolites
Anteisotridecanoyl-CoA; CDP-DG(a-13:0/i-13:0); CDP-DG(i-15:0/a-15:0); Coenzyme A; Cytidine monophosphate; Cytidine triphosphate; Dihydroxyacetone phosphate; Glycerol 3-phosphate; Hydrogen Ion; Isotridecanoyl-CoA; LysoPA(a-13:0/0:0); NAD; NADH; PA(a-13:0/i-13:0); PG(16:0/16:0); PGP(a-13:0/i-13:0); Phosphate; Pyrophosphate; Water

Summary
Cardiolipin (CL) is an important component of the inner mitochondrial membrane where it constitutes about 20% of the total lipid composition. It is essential for the optimal function of numerous enzymes that are involved in mitochondrial energy metabolism (Wikipedia). Cardiolipin biosynthesis occurs mainly in the mitochondria, but there also exists an alternative synthesis route for CDP-diacylglycerol that takes place in the endoplasmic reticulum. This second route may supplement this pathway. All membrane-localized enzymes are coloured dark green in the image. First, dihydroxyacetone phosphate (or glycerone phosphate) from glycolysis is used by the cytosolic enzyme glycerol-3-phosphate dehydrogenase [NAD(+)] to synthesize sn-glycerol 3-phosphate. Second, the mitochondrial outer membrane enzyme glycerol-3-phosphate acyltransferase esterifies an acyl-group to the sn-1 position of sn-glycerol 3-phosphate to form 1-acyl-sn-glycerol 3-phosphate (lysophosphatidic acid or LPA). Third, the enzyme 1-acyl-sn-glycerol-3-phosphate acyltransferase converts LPA into phosphatidic acid (PA or 1,2-diacyl-sn-glycerol 3-phosphate) by esterifying an acyl-group to the sn-2 position of the glycerol backbone. PA is then transferred to the inner mitochondrial membrane to continue cardiolipin synthesis. Fourth, magnesium-dependent phosphatidate cytidylyltransferase catalyzes the conversion of PA into CDP-diacylglycerol. Fifth, CDP-diacylglycerol--glycerol-3-phosphate 3-phosphatidyltransferase synthesizes phosphatidylglycerophosphate (PGP). Sixth, phosphatidylglycerophosphatase and protein-tyrosine phosphatase dephosphorylates PGP to form phosphatidylglycerol (PG). Last, cardiolipin synthase catalyzes the synthesis of cardiolipin by transferring a phosphatidyl group from a second CDP-diacylglycerol to PG. It requires a divalent metal cation cofactor.

References
PMID 16678169, PMID 21173190, PMID 22409430, PMID 16460752